One subsystem of PC (cumbof/muODE), a genome-scale metabolic model of an organism or community that the file does not name: 3 reactions and 2 genes.

1. ATP:UMP phosphotransferase, EC 2.7.4.22, 2.7.4.14
   H+ + ATP + UMP <-> ADP + UDP  (cytosol)
   Genes: CP102288_1_211 or CP102288_1_95

2. ATP:CMP phosphotransferase, EC 2.7.4.22, 2.7.4.14
   H+ + ATP + CMP -> ADP + CDP  (cytosol)
   Genes: CP102288_1_211 or CP102288_1_95

3. ATP:dCMP phosphotransferase, EC 2.7.4.22, 2.7.4.14
   H+ + ATP + dCMP <-> ADP + dCDP  (cytosol)
   Genes: CP102288_1_211 or CP102288_1_95

Genes: CP102288_1_211, CP102288_1_95

Subsystem: CMP phosphorylation